A KEGG organism pathway
Organism: Bacillus thuringiensis serovar konkukian 97-27 (Prokaryotes > Bacteria > Bacilli > Bacillus)
The steps and any description are KEGG's general ones. This genome's genes are matched to them by orthology.

[Reaction sequence 1]
(1) D-Fructose 6-phosphate => D-Glucosamine 6-phosphate. L-Glutamine + D-Fructose 6-phosphate <=> L-Glutamate + D-Glucosamine 6-phosphate (R00768, EC 2.6.1.16). Catalysed by glutamine---fructose-6-phosphate transaminase (isomerizing): glmS (BT9727_0153).
(2) D-Glucosamine 6-phosphate => alpha-D-Glucosamine 1-phosphate. alpha-D-Glucosamine 1-phosphate <=> D-Glucosamine 6-phosphate (R02060, EC 5.4.2.10). Catalysed by phosphoglucosamine mutase: glmM (BT9727_0152).
(3) alpha-D-Glucosamine 1-phosphate => N-Acetyl-alpha-D-glucosamine 1-phosphate. Acetyl-CoA + alpha-D-Glucosamine 1-phosphate <=> CoA + N-Acetyl-alpha-D-glucosamine 1-phosphate (R05332, EC 2.3.1.157). Catalysed by bifunctional UDP-N-acetylglucosamine pyrophosphorylase / glucosamine-1-phosphate N-acetyltransferase: gcaD (BT9727_0044).
(4) N-Acetyl-alpha-D-glucosamine 1-phosphate => UDP-N-acetyl-alpha-D-glucosamine. UTP + N-Acetyl-alpha-D-glucosamine 1-phosphate <=> Diphosphate + UDP-N-acetyl-alpha-D-glucosamine (R00416, EC 2.7.7.23). Catalysed by bifunctional UDP-N-acetylglucosamine pyrophosphorylase / glucosamine-1-phosphate N-acetyltransferase: gcaD.
(5) UDP-N-acetyl-alpha-D-glucosamine => UDP-N-acetyl-3-(1-carboxyvinyl)-D-glucosamine. Phosphoenolpyruvate + UDP-N-acetyl-alpha-D-glucosamine <=> UDP-N-acetyl-3-(1-carboxyvinyl)-D-glucosamine + Orthophosphate (R00660, EC 2.5.1.7). Catalysed by UDP-N-acetylglucosamine 1-carboxyvinyltransferase: murA (BT9727_4969), murA2 (BT9727_5018).
(6) UDP-N-acetyl-3-(1-carboxyvinyl)-D-glucosamine => UDP-N-acetylmuramate. UDP-N-acetylmuramate + NAD+ <=> UDP-N-acetyl-3-(1-carboxyvinyl)-D-glucosamine + NADH + H+ (R03191, EC 1.3.1.98). Catalysed by UDP-N-acetylmuramate dehydrogenase: murB (BT9727_3651), murB (BT9727_4778). Alternatively: UDP-N-acetylmuramate + NADP+ <=> UDP-N-acetyl-3-(1-carboxyvinyl)-D-glucosamine + NADPH + H+ (R03192, EC 1.3.1.98). Catalysed by UDP-N-acetylmuramate dehydrogenase: murB.

[Reaction sequence 2]
(1) D-Glucose 1-phosphate => dTDP-glucose. dTTP + D-Glucose 1-phosphate <=> Diphosphate + dTDP-glucose (R02328, EC 2.7.7.24). Catalysed by glucose-1-phosphate thymidylyltransferase: rfbA (BT9727_1115).
(2) dTDP-glucose => dTDP-4-oxo-6-deoxy-D-glucose. dTDP-glucose <=> dTDP-4-oxo-6-deoxy-D-glucose + H2O (R06513, EC 4.2.1.46). Catalysed by dTDP-glucose 4,6-dehydratase: rfbB (BT9727_1117).
(3) dTDP-4-oxo-6-deoxy-D-glucose <=> dTDP-4-dehydro-beta-L-rhamnose (R06514, EC 5.1.3.13). Catalysed by dTDP-4-dehydrorhamnose 3,5-epimerase: rfbC (BT9727_1116).
(4) dTDP-4-dehydro-beta-L-rhamnose => dTDP-L-rhamnose. dTDP-L-rhamnose + NADP+ <=> dTDP-4-dehydro-beta-L-rhamnose + NADPH + H+ (R02777, EC 1.1.1.133). Catalysed by dTDP-4-dehydrorhamnose reductase: rbfD (BT9727_1118).

[Reaction sequence 3]
(1) alpha-D-Glucose => alpha-D-Glucose 6-phosphate. ATP + alpha-D-Glucose <=> ADP + alpha-D-Glucose 6-phosphate (R01786, EC 2.7.1.2). Catalysed by glucokinase: glcK (BT9727_4004).
(2) alpha-D-Glucose 6-phosphate => D-Glucose 1-phosphate. D-Glucose 1-phosphate <=> alpha-D-Glucose 6-phosphate (R00959, EC 5.4.2.2). Catalysed by phosphoglucomutase: manB (BT9727_4631).
(3) D-Glucose 1-phosphate => UDP-glucose. UTP + D-Glucose 1-phosphate <=> Diphosphate + UDP-glucose (R00289, EC 2.7.7.9). Catalysed by UTP--glucose-1-phosphate uridylyltransferase: gtaB (BT9727_4630), gtaB (BT9727_4956).

[Reaction sequence 4]
(1) UDP-N-acetyl-alpha-D-glucosamine <=> UDP-N-acetyl-D-mannosamine (R00420, EC 5.1.3.14). Catalysed by UDP-N-acetylglucosamine 2-epimerase (non-hydrolysing): BT9727_4878.
(2) UDP-N-acetyl-D-mannosamine => UDP-N-acetyl-D-mannosaminouronate. UDP-N-acetyl-D-mannosamine + 2 NAD+ + H2O <=> UDP-N-acetyl-D-mannosaminouronate + 2 NADH + 2 H+ (R03317, EC 1.1.1.336). Catalysed by UDP-N-acetyl-D-mannosaminuronic acid dehydrogenase: BT9727_4949.

[Reaction sequence 5]
(1) UDP-N-acetyl-alpha-D-glucosamine => UDP-N-acetyl-2-amino-2-deoxy-D-glucuronate. UDP-N-acetyl-alpha-D-glucosamine + 2 NAD+ + H2O <=> UDP-N-acetyl-2-amino-2-deoxy-D-glucuronate + 2 NADH + 2 H+ (R00421, EC 1.1.1.136). Catalysed by UDP-N-acetyl-D-glucosamine dehydrogenase: BT9727_0421.
(2) UDP-N-acetyl-2-amino-2-deoxy-D-glucuronate => UDP-N-acetyl-alpha-D-xylosamine. UDP-N-acetyl-2-amino-2-deoxy-D-glucuronate <=> UDP-N-acetyl-alpha-D-xylosamine + CO2 (R13350, EC 4.1.1.128). Catalysed by UDP-N-acetyl-alpha-D-glucosaminuronate decarboxylase: galE (BT9727_0422).

[Reaction sequence 6 (genes listed for only part of it)]
(1) D-Mannose => D-Mannose 6-phosphate. Reaction R01326. No gene is listed for this step.
(2) D-Mannose 6-phosphate <=> D-Mannose 1-phosphate (R01818, EC 5.4.2.8). Catalysed by mannose-1-phosphate guanylyltransferase / phosphomannomutase: BT9727_4007.
(3) D-Mannose 1-phosphate => GDP-mannose. GTP + D-Mannose 1-phosphate <=> Diphosphate + GDP-mannose (R00885, EC 2.7.7.13). Catalysed by mannose-1-phosphate guanylyltransferase / phosphomannomutase: BT9727_4007.

[Further reactions]
- 1,6-Anhydro-N-acetyl-beta-muramate => N-Acetylmuramic acid 6-phosphate. ATP + 1,6-Anhydro-N-acetyl-beta-muramate + H2O <=> ADP + N-Acetylmuramic acid 6-phosphate (R12755, EC 2.7.1.170). Catalysed by anhydro-N-acetylmuramic acid kinase: BT9727_2256.
- dTDP-4-amino-4,6-dideoxy-D-glucose => dTDP-4-acetamido-4,6-dideoxy-D-glucose. Acetyl-CoA + dTDP-4-amino-4,6-dideoxy-D-glucose <=> CoA + dTDP-4-acetamido-4,6-dideoxy-D-glucose (R10174, EC 2.3.1.209). Catalysed by dTDP-4-amino-4,6-dideoxy-D-glucose acyltransferase: vioB (BT9727_3282).
- UDP-glucose => UDP-glucuronate. UDP-glucose + H2O + 2 NAD+ <=> UDP-glucuronate + 2 NADH + 2 H+ (R00286, EC 1.1.1.22). Catalysed by UDPglucose 6-dehydrogenase: ugd (BT9727_4879).
- UDP-glucose <=> UDP-alpha-D-galactose (R00291, EC 5.1.3.2). Catalysed by UDP-glucose 4-epimerase: galE (BT9727_0248), galE (BT9727_0249), galE, galE (BT9727_4945), galE (BT9727_5131).
- D-Glucose 1-phosphate => ADP-glucose. ATP + D-Glucose 1-phosphate <=> Diphosphate + ADP-glucose (R00948, EC 2.7.7.27). Catalysed by glucose-1-phosphate adenylyltransferase: glgD (BT9727_4597), glgC (BT9727_4598).
- alpha-D-Glucose 6-phosphate <=> D-Fructose 6-phosphate (R13199, EC 5.3.1.9). Catalysed by glucose-6-phosphate isomerase: pgi (BT9727_4607).
- D-Fructose => D-Fructose 6-phosphate. ATP + D-Fructose <=> ADP + D-Fructose 6-phosphate (R00760, EC 2.7.1.4). Catalysed by fructokinase: scrK (BT9727_0666).

The pathway described above: Biosynthesis of nucleotide sugars - Bacillus thuringiensis serovar konkukian 97-27
KEGG pathway btk01250
Class: Pathway map

[Modules complete in this genome]
- UDP-Glc biosynthesis, Glc => UDP-Glc (M00549)
- dTDP-L-Rha biosynthesis, Glc-1P => dTDP-L-Rha (M00793)
- UDP-GlcNAc biosynthesis, prokaryotes, Fru-6P => UDP-GlcNAc (M00909)
- UDP-MurNAc biosynthesis, Fru-6P => UDP-MurNAc (M00995)
- UDP-ManNAcA biosynthesis, UDP-GlcNAc => UDP-ManNAcA (M01014)
- UDP-XylNAc biosynthesis, UDP-GlcNAc => UDP-XylNAc (M01005)
